CMP-legionaminate biosynthesis I in an organism or community that the file does not name
Subsystem of GCA_003269275.1 (dienerlab/2026_strain_course), a genome-scale metabolic model of an organism or community that the file does not name. It holds 3 reactions and 2 genes.

1. L-glutamine:D-fructose-6-phosphate isomerase (deaminating), EC 2.6.1.16
   L-Glutamine + D-fructose-6-phosphate <=> L-Glutamate + D-Glucosamine phosphate  (cytosol)
   Genes: QLTS01000006_1_82
   KEGG R00768; MetaNetX MNXR106675

2. L-glutamine:D-fructose-6-phosphate isomerase (deaminating), EC 2.6.1.16
   L-Glutamine + 6-O-phosphonato-beta-D-fructofuranose <=> L-Glutamate + D-Glucosamine phosphate  (cytosol)
   Genes: QLTS01000006_1_82

3. D-Glucosamine 1-phosphate 1,6-phosphomutase, EC 5.4.2.10
   D-Glucosamine1-phosphate <=> D-Glucosamine phosphate  (cytosol)
   Genes: QLTS01000006_1_81
   KEGG R02060; MetaNetX MNXR102526

Genes: QLTS01000006_1_82, QLTS01000006_1_81